Ascorbate and aldarate metabolism in Corynebacterium resistens (strain DSM 45100 / JCM 12819 / GTC 2026)
Subsystem of Path2Models BMID000000140342, a genome-scale metabolic model of Corynebacterium resistens (strain DSM 45100 / JCM 12819 / GTC 2026). It holds 1 reaction and 2 genes.
The model assigns no subsystems; reactions are grouped by the KEGG pathway of their KEGG reaction, so a group may be only a fragment of its pathway. Arrows are two-way because the pipeline did not curate directions.

1. UDP-glucose:NAD+ 6-oxidoreductase (MNXR24865_i), EC 1.1.1.22
   H2O + UDP-D-glucose(2-) + 2 NAD(+) <=> 3 H(+) + 2 NADH(2-) + UDP-alpha-D-glucuronate(3-)  (intracellular)
   Genes: CRES_0596 or MetaCyc_GIVW_613_MONOMER